# Cardiolipin Biosynthesis CL(a-13:0/19:0/i-19:0/24:0) (SMP0327913)

Organism: Mus musculus
Category: Metabolite Pathway / Metabolic

## Reactions among these elements
1. Dihydroxyacetone phosphate + NADH => Glycerol 3-phosphate + NAD; catalyst: Glycerol-3-phosphate dehydrogenase [NAD(+)], cytoplasmic (Gpd1)
2. Anteisotridecanoyl-CoA + Glycerol 3-phosphate => Coenzyme A + LysoPA(a-13:0/0:0); catalyst: Glycerol-3-phosphate acyltransferase

## Proteins
Glycerol-3-phosphate dehydrogenase [NAD(+)], cytoplasmic (Gpd1, P13707); Glycerol-3-phosphate dehydrogenase [NAD(+)], cytoplasmic (Gpd1, Q5DTS5); 1-Acyl-sn-glycerol-3-phosphate acyltransferase epsilon (Agpat5, Q9D1E8); 1-acyl-sn-glycerol-3-phosphate acyltransferase epsilon (Agpat5, Q8CGN6); Phosphatidate cytidylyltransferase 2 (Cds2, Q99L43); Phosphatidate cytidylyltransferase 2 (Cds2, Q6NSU1); CDP-diacylglycerol--glycerol-3-phosphate 3-phosphatidyltransferase, mitochondrial (Pgs1, Q8BHF7); CDP-diacylglycerol--glycerol-3-phosphate 3-phosphatidyltransferase, mitochondrial (Pgs1, Q8R4R7); Phosphatidylglycerophosphatase and protein-tyrosine phosphatase 1 (Ptpmt1, Q66GT5); Phosphatidylglycerophosphatase and protein-tyrosine phosphatase 1 (Ptpmt1, Q9D622); Glycerol-3-phosphate acyltransferase; Cardiolipin synthase

## Genes in the diagram
Gpam, Crls1

## Metabolites
Anteisotridecanoyl-CoA; Coenzyme A; Cytidine monophosphate; Cytidine triphosphate; Dihydroxyacetone phosphate; Glycerol 3-phosphate; Hydrogen Ion; LysoPA(a-13:0/0:0); NAD; NADH; Nonadecanoyl-CoA; PG(16:0/16:0); Phosphate; Pyrophosphate; Water

## Summary
Cardiolipin (CL) is an important component of the inner mitochondrial membrane where it constitutes about 20% of the total lipid composition. It is essential for the optimal function of numerous enzymes that are involved in mitochondrial energy metabolism (Wikipedia). Cardiolipin biosynthesis occurs mainly in the mitochondria, but there also exists an alternative synthesis route for CDP-diacylglycerol that takes place in the endoplasmic reticulum. This second route may supplement this pathway. All membrane-localized enzymes are coloured dark green in the image. First, dihydroxyacetone phosphate (or glycerone phosphate) from glycolysis is used by the cytosolic enzyme glycerol-3-phosphate dehydrogenase [NAD(+)] to synthesize sn-glycerol 3-phosphate. Second, the mitochondrial outer membrane enzyme glycerol-3-phosphate acyltransferase esterifies an acyl-group to the sn-1 position of sn-glycerol 3-phosphate to form 1-acyl-sn-glycerol 3-phosphate (lysophosphatidic acid or LPA). Third, the enzyme 1-acyl-sn-glycerol-3-phosphate acyltransferase converts LPA into phosphatidic acid (PA or 1,2-diacyl-sn-glycerol 3-phosphate) by esterifying an acyl-group to the sn-2 position of the glycerol backbone. PA is then transferred to the inner mitochondrial membrane to continue cardiolipin synthesis. Fourth, magnesium-dependent phosphatidate cytidylyltransferase catalyzes the conversion of PA into CDP-diacylglycerol. Fifth, CDP-diacylglycerol--glycerol-3-phosphate 3-phosphatidyltransferase synthesizes phosphatidylglycerophosphate (PGP). Sixth, phosphatidylglycerophosphatase and protein-tyrosine phosphatase dephosphorylates PGP to form phosphatidylglycerol (PG). Last, cardiolipin synthase catalyzes the synthesis of cardiolipin by transferring a phosphatidyl group from a second CDP-diacylglycerol to PG. It requires a divalent metal cation cofactor.

## References
PMID 3027100, PMID 3755721, PMID 3015943, PMID 1721057, PMID 16682971, PMID 16141072